Streptomycin biosynthesis in Lactiplantibacillus plantarum subsp. plantarum
Subsystem of Lactobacillus plantarum subsp. plantarum strain wikim18 (Tjmoutinho/Lactobacillus), a genome-scale metabolic model of Lactiplantibacillus plantarum subsp. plantarum. It holds 7 reactions and 8 genes.
The model file names no subsystems; reactions are grouped by the subsystem or pathway that their identifiers have in BiGG, VMH, KEGG or MetaCyc, so a group may be only a fragment of its pathway.

1. dTTP:alpha-D-glucose-1-phosphate thymidylyltransferase, EC 2.7.7.24
   Glucose-1-phosphate + TTP <-> PPi + dTDPglucose  (cytosol)
   Genes: 337330_._6_._peg_._3159

2. dTDPglucose 4,6-hydro-lyase, EC 4.2.1.46
   dTDPglucose -> H2O + dTDP-4-oxo-6-deoxy-D-glucose  (cytosol)
   Genes: 337330_._6_._peg_._3161

3. dTDP-4-dehydro-6-deoxy-D-glucose 3,5-epimerase, EC 5.1.3.13
   dTDP-4-oxo-6-deoxy-D-glucose <-> dTDP-4-oxo-L-rhamnose  (cytosol)
   Genes: 337330_._6_._peg_._3160

4. dTDP-6-deoxy-L-mannose:NADP+ 4-oxidoreductase, EC 1.1.1.133
   NADP + dTDP-rhamnose <-> NADPH + H+ + dTDP-4-oxo-L-rhamnose  (cytosol)
   Genes: 337330_._6_._peg_._3162 or 337330_._6_._peg_._3162

5. 1D-myo-Inositol 3-phosphate phosphohydrolase, EC 3.1.3.25
   H2O + Inositol 3-phosphate -> Phosphate + L-Inositol  (cytosol)
   Genes: 337330_._6_._peg_._1386

6. ATP:streptomycin 6-phosphotransferase, EC 2.7.1.72
   ATP + Streptomycin <-> ADP + Streptomycin 6-phosphate  (cytosol)
   Genes: 337330_._6_._peg_._2973 or 337330_._6_._peg_._48

7. ATP:D-glucose 6-phosphotransferase, EC 2.7.1.1, 2.7.1.2
   ATP + D-Glucose <-> ADP + H+ + D-glucose-6-phosphate  (cytosol)
   Genes: 337330_._6_._peg_._893

Genes: 337330_._6_._peg_._3160, 337330_._6_._peg_._3161, 337330_._6_._peg_._3159, 337330_._6_._peg_._1386, 337330_._6_._peg_._2973, 337330_._6_._peg_._48, 337330_._6_._peg_._893, 337330_._6_._peg_._3162